One subsystem of iIS312_Amastigote (SBRG/bigg_models_data), a genome-scale metabolic model of an organism or community that the file does not name: 10 reactions and 5 genes.

- Ammonium <-> H+ + Ammonia in the glycosome. nh4 Dissociation, no gene assigned.
- Ammonium <-> H+ + Ammonia in the cytosol. nh4 Dissociation, no gene assigned.
- Hydrogen peroxide + Reduced trypanothione -> 2 H2O + Oxidized trypanothione in the glycosome. tryparedoxin peroxidase, encoded by TCDM_10705. Closed in the default model.
- Hydrogen peroxide + Reduced trypanothione -> 2 H2O + Oxidized trypanothione in the mitochondria. tryparedoxin peroxidase, encoded by TCDM_10705. Closed in the default model.
- CO2 + H2O <-> H+ + Bicarbonate in the mitochondria. HCO3 equilibration reaction, mitochondrial (EC 4.2.1.1), encoded by TCDM_04595.
- ATP C10H12N5O13P3 + Reduced glutathione + Spermidine <-> ADP C10H12N5O10P2 + Glutathionylspermidine + H+ + Phosphate in the cytosol. glutathionylspermidine synthase, encoded by TCDM_08300.
- ATP C10H12N5O13P3 + Reduced glutathione + Glutathionylspermidine <-> ADP C10H12N5O10P2 + Phosphate + Reduced trypanothione in the cytosol. trypanothione synthetase, encoded by TCDM_02914 or TCDM_08339.
- Hydrogen peroxide + Reduced trypanothione -> 2 H2O + Oxidized trypanothione in the cytosol. tryparedoxin peroxidase, encoded by TCDM_10705. Closed in the default model.
- 0.01 Glycerone phosphate L major + H+ + NADPH -> 0.01 1 Acyl sn glycerol 3 phosphate L major + NADP+ in the glycosome. acyldihydroxyacetonephosphate reductase (L. major), no gene assigned.
- GDP D mannose -> GDP + H+ + Mannan in the cytosol. Mannan synthesis, no gene assigned.

Subsystem: *Other